Staphylococcus_aureus_subsp._aureus_JH1_SEED_model (yw595/SEED): Leucine Degradation and HMG-CoA Metabolism
Organism: Staphylococcus aureus subsp. aureus JH1
4 reactions and 4 genes.

reaction | equation | compartment | EC | gene rule | PMID
rxn00806: L-Leucine:2-oxoglutarate aminotransferase | 2-Oxoglutarate + L-Leucine ⇌ L-Glutamate + 4MOP | cytosol | 2.6.1.6 | peg.2453 | -
rxn07432 | TPP + H+ + 4MOP → CO2 + 3-Methyl-1-hydroxybutyl-TPP | cytosol | 1.2.4.4 | peg.1376 and peg.1375 | -
rxn07433 | Lipoamide + 3-Methyl-1-hydroxybutyl-TPP ⇌ TPP + S-(3-Methylbutanoyl)-dihydrolipoamide-E | cytosol | 1.2.4.4 | peg.1376 and peg.1375 | -
rxn06586: 3-methylbutanoyl-CoA:enzyme N6-(dihydrolipoyl)lysine | Dihydrolipoamide + Isovaleryl-CoA ⇌ CoA + S-(3-Methylbutanoyl)-dihydrolipoamide-E | cytosol | 2.3.1.168 | peg.1377 | -

Genes: peg.2453, peg.1376, peg.1375, peg.1377